Arginine and proline metabolism in Escherichia coli 2866750
Subsystem of AGORA2 Escherichia coli 2866750, a genome-scale metabolic model of Escherichia coli 2866750, version 2.01. It holds 44 reactions and 67 genes.

1. 1-Pyrroline-4-hydroxy-2-carboxylate aminohydrolase (decyclizing) (1P4H2CBXLAH), EC 3.5.4.22
   1-Pyrroline-4-hydroxy-2-carboxylate + Water + proton <-> 2,5-Dioxopentanoate + Ammonium  (cytosol)
   Genes: EC2866750_RS02155

2. 5-deoxyadenosine nuclosidase (5DOAN)
   5-Deoxyadenosine + Water -> 5-deoxyribose + Adenine  (cytosol)

3. Trans-aconitate methyltransferase (ACONMT), EC 2.1.1.144
   trans-Aconitate + S-Adenosyl-L-methionine -> E-3-carboxy-2-pentenedioate 6-methyl ester + S-Adenosyl-L-homocysteine  (cytosol)
   Genes: WP_001708002.1 or EC2866750_RS07830

4. S-Adenosyl-L-methionine:[myelin-basic-protein]-arginine N-omega methyltransferase (MBPAOMT)
   S-Adenosyl-L-methionine + [Myeline basic protein] L-arginine <-> S-Adenosyl-L-homocysteine + proton + [Myeline basic protein] N(omega)-methyl-L-arginine  (cytosol)
   Genes: WP_000096015.1

5. acetylornithine transaminase (ACOTA), EC 2.6.1.11
   N(2)-acetyl-L-ornithine + 2-Oxoglutarate <-> 2-acetamido-5-oxopentanoate + L-glutamate  (cytosol)
   Genes: 1116030.3.4448_7.peg

6. glutamate 5-kinase (GLU5K), EC 2.7.2.11
   ATP + L-glutamate -> ADP + L-Glutamate 5-phosphate  (cytosol)
   Genes: 1116030.3.272.peg

7. Glutamate-5-semialdehyde dehydrogenase, reversible (G5SDr), EC 1.2.1.41
   L-Glutamate 5-phosphate + proton + Nicotinamide adenine dinucleotide phosphate - reduced <-> L-Glutamate 5-semialdehyde + Nicotinamide adenine dinucleotide phosphate + hydrogenphosphate  (cytosol)
   Genes: 1116030.3.273.peg

8. ornithine transacetylase (ORNTAC), EC 2.3.1.35
   N(2)-acetyl-L-ornithine + L-glutamate <-> N-acetyl-L-glutamate(2-) + Ornithine  (cytosol)
   Genes: 1116030.3.4447_17.peg

9. acetylglutamate kinase (ACGK), EC 2.7.2.8
   N-acetyl-L-glutamate(2-) + ATP -> N-acetyl-L-gamma-glutamyl phosphate(3-) + ADP  (cytosol)
   Genes: (EC2866750_RS22660 or WP_001478556.1) or (WP_001478556.1 or EC2866750_RS22660)

10. L-Arginine:glycine amidinotransferase (ARGAMDTR)
   4-Aminobutanoate + L-arginine <-> 4-Guanidinobutanoate + Ornithine  (cytosol)
   Genes: WP_001389213.1 or EC2866750_RS04285 or EC2866750_RS22600 or EC2866750_RS00020

11. 4-Guanidinobutanoate amidinohydrolase (4GBTAH)
   4-Guanidinobutanoate + Water <-> 4-Aminobutanoate + Urea  (cytosol)
   Genes: EC2866750_RS01750 or WP_001299008.1

12. Adenosylmethionine Decarboxylase (ADMDC), EC 4.1.1.50
   S-Adenosyl-L-methionine + proton -> S-Adenosylmethioninamine + Carbon dioxide  (cytosol)
   Genes: EC2866750_RS00595

13. allophanate hydrolase (ALPHNH), EC 3.5.1.54
   Allophanate + Water + 3 proton -> 2 Carbon dioxide + 2 Ammonium  (cytosol)
   Genes: EC2866750_RS13145 and EC2866750_RS13140

14. amidase (AMID), EC 3.5.1.4
   4-Guanidinobutanamide + Water -> 4-Guanidinobutanoate + Ammonium  (cytosol)
   Genes: EC2866750_RS01260

15. amidase (AMID2), EC 3.5.1.4
   Water + 2-Phenylacetamide -> Ammonium + phenylacetate  (cytosol)
   Genes: EC2866750_RS01260

16. amidase (AMID4), EC 3.5.1.4
   Acetamide + Water -> Acetate + Ammonium  (cytosol)
   Genes: EC2866750_RS01260

17. amidase (AMID5), EC 3.5.1.4
   Acrylamide + Water -> acrylate + Ammonium  (cytosol)
   Genes: EC2866750_RS01260

18. arginine decarboxylase (ARGDC), EC 4.1.1.19
   L-arginine + proton -> agmatinium(2+) + Carbon dioxide  (cytosol)
   Genes: EC2866750_RS23415 or EC2866750_RS16340 or (WP_000978647.1 or WP_001295380.1)

19. agmatinase (AGMT), EC 3.5.3.11
   agmatinium(2+) + Water -> Putrescine + Urea  (cytosol)
   Genes: WP_000105566.1 or EC2866750_RS16330

20. Spermidine:putrescine 4-aminobutyltransferase (PSCNABT)
   Putrescine + Spermidine <-> trimethylenediaminium + Homospermidine  (cytosol)
   Genes: WP_001356125.1 or EC2866750_RS22555

21. Putrescine:putrescine 4-aminobutyltransferase (ammonia-forming) (PTRCABT)
   2 Putrescine <-> Homospermidine + Ammonium  (cytosol)
   Genes: WP_001356125.1 or EC2866750_RS22555

22. Putrescine Transaminase (PTRCTA), EC 2.6.1.29
   2-Oxoglutarate + Putrescine -> 4-Aminobutanal + L-glutamate  (cytosol)
   Genes: EC2866750_RS17900 or WP_001709298.1

23. Arginine racemase (ARGR)
   L-arginine <-> D-arginine  (cytosol)
   Genes: EC2866750_RS22005 or EC2866750_RS12515

24. Arginine succinyltransferase (AST), EC 2.3.1.109
   L-arginine + Succinyl-CoA -> Coenzyme A + proton + N2-Succinyl-L-arginine  (cytosol)
   Genes: EC2866750_RS09095 or WP_001708033.1

25. Succinylarginine dihydrolase (SADH), EC 2.6.1.69
   2 Water + 2 proton + N2-Succinyl-L-arginine -> Carbon dioxide + 2 Ammonium + N2-Succinyl-L-ornithine  (cytosol)
   Genes: WP_000995012.1 or EC2866750_RS09085

26. Succinylornithine transaminase (SOTA), EC 2.6.1.81
   2-Oxoglutarate + N2-Succinyl-L-ornithine -> L-glutamate + N2-Succinyl-L-glutamate 5-semialdehyde  (cytosol)
   Genes: EC2866750_RS09100

27. Succinylglutamic semialdehyde dehydrogenase (SGSAD), EC 1.2.1.71
   Water + Nicotinamide adenine dinucleotide + N2-Succinyl-L-glutamate 5-semialdehyde -> 2 proton + Nicotinamide adenine dinucleotide - reduced + N2-Succinyl-L-glutamate  (cytosol)
   Genes: EC2866750_RS09090

28. Succinylglutamate desuccinylase (SGDS), EC 3.5.1.96
   Water + N2-Succinyl-L-glutamate -> L-glutamate + Succinate  (cytosol)
   Genes: (WP_001387969.1 or EC2866750_RS09080) or (WP_001387969.1 or EC2866750_RS09080)

29. Carbamate kinase (CBMK)
   ATP + Carbon dioxide + Ammonium -> ADP + Carbamoyl phosphate + 2 proton  (cytosol)
   Genes: EC2866750_RS01660 or EC2866750_RS02695 or WP_000855388.1 or WP_000661649.1

30. N-acetylornithine carbamoyltransferase (ACOCT), EC 2.1.3.9
   N(2)-acetyl-L-ornithine + Carbamoyl phosphate -> N-Acetyl-L-citrulline + hydrogenphosphate  (cytosol)
   Genes: EC2866750_RS13570 or WP_000098614.1 or EC2866750_RS16285 or WP_001708127.1

31. Creatinine iminohydrolase (CRTNIH)
   creatinine + Water + proton <-> N-Methylhydantoin + Ammonium  (cytosol)
   Genes: WP_001708068.1 or (EC2866750_RS06815 or WP_001176295.1)

32. L-Erythro-4-Hydroxyglutamate:2-Oxoglutarate Aminotransferase (EHGLAT), EC 2.6.1.1
   2-Oxoglutarate + erythro-4-hydroxy-L-glutamate(1-) -> 4-hydroxy-2-oxoglutarate(2-) + L-glutamate  (cytosol)
   Genes: EC2866750_RS04855 or WP_000462687.1

33. 2-dehydro-3-deoxy-phosphogluconate aldolase (DDPGA), EC 4.1.2.14
   4-hydroxy-2-oxoglutarate(2-) <-> glyoxylate + Pyruvate  (cytosol)
   Genes: (EC2866750_RS10175 and (EC2866750_RS10175 or EC2866750_RS16295)) or (EC2866750_RS16295 or EC2866750_RS10175)

34. gamma-glutamyl-gamma aminobutyric acid dehydrogenase (GGGABADr), EC 1.2.1.-
   gamma-glutamyl-gamma-butyraldehyde + Water + Nicotinamide adenine dinucleotide phosphate <-> gamma-glutamyl-gamma aminobutyric acid + 2 proton + Nicotinamide adenine dinucleotide phosphate - reduced  (cytosol)
   Genes: EC2866750_RS06950 or (EC2866750_RS19730 or WP_001375360.1 or WP_001289162.1)

35. Gamma-glutamyl-gamma aminobutyric acid dehydrogenase, NAD (GGGABARr), EC 1.2.1.-
   gamma-glutamyl-gamma-butyraldehyde + Water + Nicotinamide adenine dinucleotide <-> gamma-glutamyl-gamma aminobutyric acid + 2 proton + Nicotinamide adenine dinucleotide - reduced  (cytosol)
   Genes: EC2866750_RS06950 or (EC2866750_RS19730 or WP_001375360.1 or WP_001289162.1)

36. methylthioadenosine nucleosidase (MTAN), EC 3.2.2.16
   5-Methylthioadenosine + Water -> 5-Methylthio-D-ribose + Adenine  (cytosol)
   Genes: EC2866750_RS00795 and EC2866750_RS00795

37. L-ProlineNADP+ 5-oxidoreductase (P5CRyr), EC 1.5.1.2
   Nicotinamide adenine dinucleotide phosphate + L-proline <-> 1-Pyrroline-5-carboxylate + 2 proton + Nicotinamide adenine dinucleotide phosphate - reduced  (cytosol)
   Genes: WP_001295331.1 or EC2866750_RS02010

38. L-ProlineNAD+ 5-Oxidoreductase (PRO1x), EC 1.5.1.2, 1.5.99.8
   Nicotinamide adenine dinucleotide + L-proline -> 1-Pyrroline-5-carboxylate + 2 proton + Nicotinamide adenine dinucleotide - reduced  (cytosol)
   Genes: EC2866750_RS02010 or WP_001295331.1

39. Proline Dehydrogenase (PROD2), EC 1.5.-.-, 1.5.99.8
   Flavin adenine dinucleotide oxidized + L-proline -> 1-Pyrroline-5-carboxylate + Flavin adenine dinucleotide reduced + proton  (cytosol)
   Genes: EC2866750_RS05310

40. Proline dehydrogenase (trans-4-Hydroxy-L-proline) (PROD3), EC 1.5.99.8
   trans-4-hydroxy-L-proline + Flavin adenine dinucleotide oxidized <-> L-1-Pyrroline-3-hydroxy-5-carboxylate + Flavin adenine dinucleotide reduced + proton  (cytosol)
   Genes: EC2866750_RS05310

41. Glutathionylspermidine amidase (GSPMDA), EC 3.5.1.78
   Glutathionylspermidine + Water -> Reduced glutathione + Spermidine  (cytosol)
   Genes: EC2866750_RS17330

42. Glutathionylspermidine synthetase (GSPMDS), EC 6.3.1.8
   ATP + Reduced glutathione + Spermidine -> ADP + Glutathionylspermidine + proton + hydrogenphosphate  (cytosol)
   Genes: WP_001390906.1 or EC2866750_RS17330

43. Spermidine acetyltransferase (SPMDAT1), EC 2.3.1.57
   Acetyl-CoA + Spermidine -> N(1)-acetylspermidinium(2+) + Coenzyme A + proton  (cytosol)
   Genes: WP_001138584.1 or EC2866750_RS08245

44. Spermidine acetyltransferase (N8) (SPMDAT2), EC 2.3.1.57, 2.6.1.29
   Acetyl-CoA + Spermidine -> Coenzyme A + proton + N(8)-acetylspermidinium(2+)  (cytosol)
   Genes: EC2866750_RS08245 or WP_001138584.1

Genes: EC2866750_RS02155, EC2866750_RS01750, WP_001299008.1, EC2866750_RS22660, WP_001478556.1, EC2866750_RS13570, WP_000098614.1, EC2866750_RS16285, WP_001708127.1, WP_001708002.1, EC2866750_RS07830, 1116030.3.4448_7.peg, EC2866750_RS00595, WP_000105566.1, EC2866750_RS16330, EC2866750_RS13145, EC2866750_RS13140, EC2866750_RS01260, WP_001389213.1, EC2866750_RS04285, EC2866750_RS22600, EC2866750_RS00020, EC2866750_RS23415, EC2866750_RS16340, WP_000978647.1, WP_001295380.1, EC2866750_RS22005, EC2866750_RS12515, EC2866750_RS09095, WP_001708033.1, EC2866750_RS01660, EC2866750_RS02695, WP_000855388.1, WP_000661649.1, WP_001708068.1, EC2866750_RS06815, WP_001176295.1, EC2866750_RS10175, EC2866750_RS16295, EC2866750_RS04855, WP_000462687.1, 1116030.3.273.peg, EC2866750_RS06950, EC2866750_RS19730, WP_001375360.1, WP_001289162.1, 1116030.3.272.peg, EC2866750_RS17330, WP_001390906.1, WP_000096015.1, EC2866750_RS00795, 1116030.3.4447_17.peg, WP_001295331.1, EC2866750_RS02010, EC2866750_RS05310, WP_001356125.1, EC2866750_RS22555, EC2866750_RS17900, WP_001709298.1, WP_000995012.1, EC2866750_RS09085, WP_001387969.1, EC2866750_RS09080, EC2866750_RS09090, EC2866750_RS09100, WP_001138584.1, EC2866750_RS08245